Cardiolipin Biosynthesis CL(20:3(11Z,14Z,17Z)/14:0/18:4(6Z,9Z,12Z,15Z)/20:3(11Z,14Z,17Z)) (SMP0672011)

Organism: Rattus norvegicus
Category: Metabolite Pathway / Metabolic

Summary:
Cardiolipin (CL) is an important component of the inner mitochondrial membrane where it constitutes about 20% of the total lipid composition. It is essential for the optimal function of numerous enzymes that are involved in mitochondrial energy metabolism (Wikipedia). Cardiolipin biosynthesis occurs mainly in the mitochondria, but there also exists an alternative synthesis route for CDP-diacylglycerol that takes place in the endoplasmic reticulum. This second route may supplement this pathway. All membrane-localized enzymes are coloured dark green in the image. First, dihydroxyacetone phosphate (or glycerone phosphate) from glycolysis is used by the cytosolic enzyme glycerol-3-phosphate dehydrogenase [NAD(+)] to synthesize sn-glycerol 3-phosphate. Second, the mitochondrial outer membrane enzyme glycerol-3-phosphate acyltransferase esterifies an acyl-group to the sn-1 position of sn-glycerol 3-phosphate to form 1-acyl-sn-glycerol 3-phosphate (lysophosphatidic acid or LPA). Third, the enzyme 1-acyl-sn-glycerol-3-phosphate acyltransferase converts LPA into phosphatidic acid (PA or 1,2-diacyl-sn-glycerol 3-phosphate) by esterifying an acyl-group to the sn-2 position of the glycerol backbone. PA is then transferred to the inner mitochondrial membrane to continue cardiolipin synthesis. Fourth, magnesium-dependent phosphatidate cytidylyltransferase catalyzes the conversion of PA into CDP-diacylglycerol. Fifth, CDP-diacylglycerol--glycerol-3-phosphate 3-phosphatidyltransferase synthesizes phosphatidylglycerophosphate (PGP). Sixth, phosphatidylglycerophosphatase and protein-tyrosine phosphatase dephosphorylates PGP to form phosphatidylglycerol (PG). Last, cardiolipin synthase catalyzes the synthesis of cardiolipin by transferring a phosphatidyl group from a second CDP-diacylglycerol to PG. It requires a divalent metal cation cofactor.

References:
PMID 15057822, PMID 22673903, PMID 15489334, PMID 15632090